Threonine and Lysine Metabolism in Pseudomonas aeruginosa PAO1
Subsystem of paer (cdanielmachado/carveme), a genome-scale metabolic model of Pseudomonas aeruginosa PAO1. It holds 13 reactions and 16 genes.
The model file names no subsystems; reactions are grouped by the subsystem or pathway that their identifiers have in BiGG, VMH, KEGG or MetaCyc, so a group may be only a fragment of its pathway.

reaction | equation | compartment | EC | gene rule | PMID
ASAD: Aspartate-semialdehyde dehydrogenase | L-Aspartate 4-semialdehyde + NADP+ + Phosphate <=> 4-Phospho-L-aspartate + H+ + NADPH | cytosol | 1.2.1.11 | PA3116 | -
ASPK: Aspartate kinase | L-Aspartate + ATP <=> 4-Phospho-L-aspartate + ADP | cytosol | 2.7.2.4 | lysC | -
ATHRDHr: L-allo-threonine dehydrogenase | L-Allo-threonine + NADP+ <=> L-2-Amino-3-oxobutanoate + H+ + NADPH | cytosol | 1.1.1.381 | PA3173 or PA4907 | -
DHDPS: Dihydrodipicolinate synthase | L-Aspartate 4-semialdehyde + Pyruvate => 2,3-Dihydrodipicolinate + H+ + 2 H2O | cytosol | - | PA0223 or dapA | -
DHDPRy: Dihydrodipicolinate reductase (NADPH) | 2,3-Dihydrodipicolinate + H+ + NADPH => NADP+ + 2,3,4,5-Tetrahydrodipicolinate | cytosol | 1.3.1.26 | dapB | -
THDPS: Tetrahydrodipicolinate succinylase | H2O + Succinyl-CoA + 2,3,4,5-Tetrahydrodipicolinate => CoA + N-Succinyl-2-L-amino-6-oxoheptanedioate | cytosol | 2.3.1.117 | dapD | -
SDPTA: Succinyldiaminopimelate transaminase | 2-Oxoglutarate + N-Succinyl-LL-2,6-diaminoheptanedioate <=> L-Glutamate + N-Succinyl-2-L-amino-6-oxoheptanedioate | cytosol | 2.6.1.17 | PA0530 or PA3659 | -
HSK: Homoserine kinase | ATP + L-Homoserine => ADP + H+ + O-Phospho-L-homoserine | cytosol | 2.7.1.39 | thrB | -
THRS: Threonine synthase | H2O + O-Phospho-L-homoserine => Phosphate + L-Threonine | cytosol | 4.2.3.1 | thrC | -
SDPDS: Succinyl-diaminopimelate desuccinylase | H2O + N-Succinyl-LL-2,6-diaminoheptanedioate => LL-2,6-Diaminoheptanedioate + Succinate | cytosol | 3.5.1.18 | dapE | -
DAPE: Diaminopimelate epimerase | LL-2,6-Diaminoheptanedioate <=> Meso-2,6-Diaminoheptanedioate | cytosol | 5.1.1.7 | dapF | -
DAPDC: Diaminopimelate decarboxylase | Meso-2,6-Diaminoheptanedioate + H+ => CO2 + L-Lysine | cytosol | 4.1.1.20 | lysA | -
LYSDC: Lysine decarboxylase | H+ + L-Lysine => 1,5-Diaminopentane + CO2 | cytosol | 4.1.1.18 | ldcA | -